Escherichia_coli_W3110_SEED_model (yw595/SEED): Formaldehyde assimilation: Ribulose monophosphate pathway
Organism: Escherichia coli str. K-12 substr. W3110
10 reactions and 10 genes.

1. D-Glucose-6-phosphate ketol-isomerase (rxn00558), EC 5.3.1.9
   D-glucose-6-phosphate <-> D-fructose-6-phosphate  (cytosol)
   Genes: peg.3862

2. L-Glutamine:D-fructose-6-phosphate aminotransferase (hexose (rxn00555), EC 2.6.1.16
   L-Glutamine + D-fructose-6-phosphate <-> L-Glutamate + D-Glucosamine phosphate  (cytosol)
   Genes: peg.3394

3. D-Glucosamine-6-phosphate ketol-isomerase(deaminating) (rxn00552), EC 3.5.99.6
   H2O + D-Glucosamine phosphate -> NH3 + D-fructose-6-phosphate  (cytosol)
   Genes: peg.652

4. beta-D-Glucose 6-phosphate ketol-isomerase (rxn02380), EC 5.3.1.9
   beta-D-Glucose 6-phosphate <-> D-fructose-6-phosphate  (cytosol)
   Genes: peg.3862

5. D-Glucose-6-phosphate:NADP+ 1-oxoreductase (rxn00604), EC 1.1.1.363, 1.1.1.49
   NADP + D-glucose-6-phosphate <-> NADPH + H+ + 6-phospho-D-glucono-1-5-lactone  (cytosol)
   Genes: peg.1808

6. 6-Phospho-D-glucono-1,5-lactone lactonohydrolase (rxn01476), EC 3.1.1.31
   H2O + 6-phospho-D-glucono-1-5-lactone <-> H+ + 6-Phospho-D-gluconate  (cytosol)
   Genes: peg.734

7. 6-Phospho-D-gluconate hydro-lyase (rxn01477), EC 4.2.1.12
   6-Phospho-D-gluconate -> H2O + 2-Keto-3-deoxy-6-phosphogluconate  (cytosol)
   Genes: peg.1807

8. 2-dehydro-3-deoxy-D-gluconate-6-phosphate (rxn03884), EC 4.1.2.-, 4.1.2.14
   2-Keto-3-deoxy-6-phosphogluconate <-> Pyruvate + Glyceraldehyde3-phosphate  (cytosol)
   Genes: peg.1806

9. D-Fructose-1,6-bisphosphate D-glyceraldehyde-3-phosphate-lyase (rxn00786), EC 4.1.2.13
   D-fructose-1,6-bisphosphate <-> Glycerone-phosphate + Glyceraldehyde3-phosphate  (cytosol)
   Genes: (peg.2031) or (peg.2819)

10. 6-Phospho-D-gluconate:NADP+ 2-oxidoreductase (decarboxylating) (rxn01115), EC 1.1.1.351, 1.1.1.44
   NADP + 6-Phospho-D-gluconate -> NADPH + CO2 + D-Ribulose5-phosphate  (cytosol)
   Genes: peg.1966

Genes: peg.3862, peg.1808, peg.2031, peg.2819, peg.3394, peg.1807, peg.1966, peg.1806, peg.734, peg.652